SRR9220462.asm1 (Gibbons-Lab/2021_microbiome_course_data): Nucleotide Salvage Pathway
Organism: an organism or community that the file does not name
97 reactions and 67 genes.
The model file names no subsystems; reactions are grouped by the subsystem or pathway that their identifiers have in BiGG, VMH, KEGG or MetaCyc, so a group may be only a fragment of its pathway.

reaction | equation | compartment | EC | gene rule | PMID
Adenosine deaminase | Adenosine + H2O + H+ => Inosine + Ammonium | cytosol | 3.5.4.4 | k141_211_51 | -
Inosine hydrolase | H2O + Inosine => Hypoxanthine + D-Ribose | cytosol | 3.2.2.1, 3.2.2.2, 3.2.2.8 | k141_127_19 | -
Hypoxanthine dehydrogenase | H2O + Hypoxanthine + Nicotinamide adenine dinucleotide => H+ + Nicotinamide adenine dinucleotide - reduced + Xanthine | cytosol | 1.17.1.4 | k141_102_4 or k141_102_6 or k141_102_8 or k141_26_7 or k141_26_8 or k141_26_9 or k141_281_35 or (k141_102_4 and k141_102_6) or (k141_102_5 and k141_102_8) or (k141_26_7 and k141_26_8) or (k141_102_4 and k141_102_5 and k141_102_6) | -
Purine-nucleoside phosphorylase (Xanthosine) | Phosphate + Xanthosine <=> Alpha-D-Ribose 1-phosphate + Xanthine | cytosol | 2.4.2.-, 2.4.2.1 | k141_63_6 | -
Purine-nucleoside phosphorylase (Adenosine) | Adenosine + Phosphate <=> Adenine + Alpha-D-Ribose 1-phosphate | cytosol | 2.4.2.1 | k141_211_32 or k141_63_6 | -
Adenine deaminase | Adenine + H2O + H+ => Hypoxanthine + Ammonium | cytosol | 3.5.4.2 | k141_175_4 | -
Hypoxanthine phosphoribosyltransferase (Hypoxanthine) | Hypoxanthine + 5-Phospho-alpha-D-ribose 1-diphosphate => IMP + Diphosphate | cytosol | 2.4.2.8 | k141_114_26 | -
Purine-nucleoside phosphorylase (Inosine) | Inosine + Phosphate <=> Hypoxanthine + Alpha-D-Ribose 1-phosphate | cytosol | 2.4.2.1, 2.4.2.15 | k141_63_6 | -
Purine-nucleoside phosphorylase (Deoxyinosine) | Deoxyinosine + Phosphate <=> 2-Deoxy-D-ribose 1-phosphate + Hypoxanthine | cytosol | 2.4.2.1, 2.4.2.4 | k141_63_6 | -
Deoxyuridine phosphorylase | Deoxyuridine + Phosphate <=> 2-Deoxy-D-ribose 1-phosphate + Uracil | cytosol | 2.4.2.1, 2.4.2.2, 2.4.2.3, 2.4.2.4 | k141_331_23 or k141_63_6 | -
Purine-nucleoside phosphorylase (Deoxyadenosine) | Deoxyadenosine + Phosphate <=> 2-Deoxy-D-ribose 1-phosphate + Adenine | cytosol | 2.4.2.1 | k141_63_6 | -
Purine-nucleoside phosphorylase (Deoxyguanosine) | Deoxyguanosine + Phosphate <=> 2-Deoxy-D-ribose 1-phosphate + Guanine | cytosol | 2.4.2.1, 2.4.2.4 | k141_63_6 | -
Guanine deaminase | Guanine + H2O + H+ => Ammonium + Xanthine | cytosol | 3.5.4.3 | k141_196_3 | -
Xanthine dehydrogenase | H2O + Nicotinamide adenine dinucleotide + Xanthine => H+ + Nicotinamide adenine dinucleotide - reduced + Urate | cytosol | 1.17.1.4 | k141_102_4 or k141_102_8 or k141_26_7 or k141_26_8 or (k141_102_4 and k141_102_6) or (k141_102_5 and k141_102_8) or (k141_102_4 and k141_102_5 and k141_102_6) | -
Xanthine phosphoribosyltransferase | 5-Phospho-alpha-D-ribose 1-diphosphate + Xanthine => Diphosphate + Xanthosine 5'-phosphate | cytosol | 2.4.2.22, 2.4.2.8 | k141_114_26 or k141_292_41 | -
Guanine phosphoribosyltransferase | Guanine + 5-Phospho-alpha-D-ribose 1-diphosphate => GMP + Diphosphate | cytosol | 2.4.2.22, 2.4.2.7, 2.4.2.8 | k141_114_26 or k141_344_31 | -
Guanylate kinase (GMP:ATP) | ATP + GMP <=> ADP + GDP | cytosol | 2.7.4.8 | k141_233_46 | -
Purine-nucleoside phosphorylase (Guanosine) | Guanosine + Phosphate <=> Guanine + Alpha-D-Ribose 1-phosphate | cytosol | 2.4.2.1, 2.4.2.15 | k141_63_6 | -
Pyrimidine-nucleoside phosphorylase (uracil) | Phosphate + Uridine <=> Alpha-D-Ribose 1-phosphate + Uracil | cytosol | 2.4.2.2, 2.4.2.3 | k141_331_23 | -
Dihydrouracil dehydrogenase (NAD) | 5,6-dihydrouracil + Nicotinamide adenine dinucleotide <=> H+ + Nicotinamide adenine dinucleotide - reduced + Uracil | cytosol | 1.3.1.1 | k141_102_9 | -
Uracil phosphoribosyltransferase | 5-Phospho-alpha-D-ribose 1-diphosphate + Uracil => Diphosphate + UMP | cytosol | 2.4.2.9 | k141_137_37 | -
UMP kinase | ATP + UMP <=> ADP + UDP | cytosol | 2.7.4.14, 2.7.4.22, 2.7.4.4 | k141_233_9 or k141_39_48 or k141_57_4 or (k141_233_9 and k141_57_4) | -
Adenine phosphoribosyltransferase | Adenine + 5-Phospho-alpha-D-ribose 1-diphosphate => AMP + Diphosphate | cytosol | 2.4.2.7, 2.4.2.8 | k141_114_26 or k141_344_31 | -
Adenylate kinase | AMP + ATP <=> 2 ADP | cytosol | 2.7.4.3 | k141_292_28 | -
Adentylate kinase (GTP) | AMP + GTP <=> ADP + GDP | cytosol | 2.7.4.10, 2.7.4.4 | k141_233_46 or k141_292_28 | -
Adenylate cyclase | ATP => CAMP + Diphosphate | cytosol | 4.6.1.1 | k141_121_4 | -
3',5'-cyclic-nucleotide phosphodiesterase | CAMP + H2O => AMP + H+ | cytosol | 3.1.4.17, 3.1.4.53 | k141_11_2 | -
Adenosine kinase | Adenosine + ATP => ADP + AMP + H+ | cytosol | 2.7.1.20, 2.7.1.74 | k141_292_28 | -
ADPribose diphosphatase | ADPribose + H2O => AMP + 2 H+ + Alpha-D-Ribose 5-phosphate | cytosol | 3.6.1.13 | k141_100_12 or k141_324_7 | -
Ap4A synthetase | 2 ATP + H+ => P1,P4-Bis(5'-adenosyl) tetraphosphate + Diphosphate | cytosol | 2.7.7 | k141_167_7 or k141_281_29 | -
Ap4A hydrolase | P1,P4-Bis(5'-adenosyl) tetraphosphate + H2O => 2 ADP + 2 H+ | cytosol | 3.6.1.41 | - | -
ATP amine hydrolysis (spontaneous) | ATP + H2O + H+ => ITP + Ammonium | cytosol | 3.5.4.17, 3.5.4.18 | none (spontaneous) | -
Adentylate kinase (ITP) | AMP + ITP <=> ADP + IDP | cytosol | - | k141_292_28 | -
Nucleoside-triphosphatase (ITP) | H2O + ITP => H+ + IDP + Phosphate | cytosol | 3.6.1.5 | k141_184_27 | -
Nucleoside triphosphate pyrophosphorylase (itp) | H2O + ITP => H+ + IMP + Diphosphate | cytosol | 3.6.1.-, 3.6.1.8, 3.6.1.9 | k141_63_3 | -
Cytosine deaminase | Cytosine + H2O + H+ => Ammonium + Uracil | cytosol | 3.5.4.1 | k141_211_51 | -
Cytidine deaminase | Cytidine + H2O + H+ => Ammonium + Uridine | cytosol | 3.5.4.5 | k141_331_22 | -
Uridine kinase  ATPUridine | ATP + Uridine => ADP + H+ + UMP | cytosol | 2.7.1.213, 2.7.1.48 | k141_232_16 | -
Uridine kinase (GTP:Uridine) | GTP + Uridine => GDP + H+ + UMP | cytosol | 2.7.1.48 | k141_232_16 | -
ATP:cytidine 5'-phosphotransferase | ATP + Cytidine => ADP + CMP + H+ | cytosol | 2.7.1.213, 2.7.1.48 | k141_232_16 | -
Cytidine kinase (GTP) | Cytidine + GTP => CMP + GDP + H+ | cytosol | 2.7.1.213, 2.7.1.48 | k141_232_16 | -
Cytidylate kinase (CMP) | ATP + CMP <=> ADP + CDP | cytosol | 2.7.4.14, 2.7.4.25 | k141_233_9 or k141_39_48 | -
Nucleoside-diphosphate kinase (ATP:CDP) | ATP + CDP <=> ADP + CTP | cytosol | 2.7.4.6 | k141_172_6 or k141_292_28 | -
Nucleoside-triphosphatase (CTP) | CTP + H2O => CDP + H+ + Phosphate | cytosol | 3.6.1.15, 3.6.1.5 | k141_184_27 or k141_63_3 | -
Pyruvate kinase(4) | CDP + H+ + Phosphoenolpyruvate => CTP + Pyruvate | cytosol | 2.7.1.40 | k141_172_6 | -
Nucleoside triphosphate pyrophosphorylase (ctp) | CTP + H2O => CMP + H+ + Diphosphate | cytosol | 3.6.1.65, 3.6.1.8, 3.6.1.9 | k141_224_11 or k141_324_7 | -
Ribonucleoside triphosphate reductase  CTP | CTP + Reduced thioredoxin => DCTP + H2O + Oxidized thioredoxin | cytosol | 1.17.4.2 | k141_215_21 or k141_247_23 or (k141_215_21 and k141_95_37) | -
Nucleoside-diphosphate kinase (ATP:dCDP) | ATP + DCDP <=> ADP + DCTP | cytosol | 2.7.4.6 | k141_292_28 | -
Nucleoside triphosphate pyrophosphorylase (dctp) | DCTP + H2O => DCMP + H+ + Diphosphate | cytosol | 3.6.1.12, 3.6.1.65, 3.6.1.9 | k141_224_11 or k141_324_7 | -
Cytidylate kinase (dCMP) | ATP + DCMP <=> ADP + DCDP | cytosol | 2.7.4.13, 2.7.4.14, 2.7.4.25 | k141_233_9 | -
Ribonucleoside-triphosphate reductase (CTP) (flavodoxin) | CTP + Flavodoxin (reduced) - obsolete => DCTP + Flavodoxin (oxidized) - obsolete + H2O | cytosol | - | k141_215_21 or (k141_215_21 and k141_95_37) | -
Ribonucleoside-diphosphate reductase (CDP) | CDP + Reduced thioredoxin => DCDP + H2O + Oxidized thioredoxin | cytosol | 1.17.4.1 | k141_153_7 or k141_178_18 or k141_218_3 or k141_247_23 | -
Deoxyadenosine deaminase | Deoxyadenosine + H2O + H+ => Deoxyinosine + Ammonium | cytosol | 3.5.4.4 | k141_211_51 | -
Deoxycytidine deaminase | Deoxycytidine + H2O + H+ => Deoxyuridine + Ammonium | cytosol | 3.5.4.5 | k141_331_22 | -
Diguanylate cyclase | 2 GTP => Cyclic diguanosine monophosphate + 2 Diphosphate | cytosol | - | k141_102_33 or k141_11_2 or k141_190_18 or k141_224_13 or k141_248_40 or k141_299_25 or k141_307_34 or k141_32_6 or k141_35_50 or k141_79_5 | -
GTP diphosphohydrolase | GTP + 2 H2O => GMP + 2 H+ + 2 Phosphate | cytosol | 3.6.1.5 | k141_344_30 | -
GTP amine hydrolysis (spontaneous) | GTP + H2O + H+ => Ammonium + XTP | cytosol | - | none (spontaneous) | -
Nucleoside triphosphate pyrophosphorylase (xtp) | H2O + XTP => H+ + Diphosphate + Xanthosine 5'-phosphate | cytosol | 3.6.1.-, 3.6.1.66 | k141_63_3 | -
Guanylate cyclase | GTP => 3',5'-Cyclic GMP + Diphosphate | cytosol | 4.6.1.1, 4.6.1.2 | k141_102_33 or k141_11_2 | -
3',5'-cyclic-nucleotide phosphodiesterase | 3',5'-Cyclic GMP + H2O => GMP + H+ | cytosol | 3.1.4.17, 3.1.4.35 | k141_11_2 or k141_224_13 | -
Linear diguanylate phosphodiesterase | 5-Phosphoguanylyl(3->5)guanosine + H2O => 2 GMP + H+ | cytosol | - | k141_224_13 | -
Nucleoside-diphosphate kinase (ATP:GDP) | ATP + GDP <=> ADP + GTP | cytosol | 2.7.4.6 | k141_172_6 or k141_292_28 | -
Nucleoside-diphosphate kinase (ATP:UDP) | ATP + UDP <=> ADP + UTP | cytosol | 2.7.4.6 | k141_292_28 | -
Nucleoside triphosphate pyrophosphorylase (utp) | H2O + UTP => H+ + Diphosphate + UMP | cytosol | 3.6.1.8, 3.6.1.9 | k141_165_26 | -
Ribonucleoside triphosphate reductase  UTP | Reduced thioredoxin + UTP => DUTP + H2O + Oxidized thioredoxin | cytosol | 1.17.4.2 | k141_215_21 or k141_247_23 or (k141_215_21 and k141_95_37) | -
DUTP diphosphatase | DUTP + H2O => DUMP + H+ + Diphosphate | cytosol | 3.6.1.-, 3.6.1.23, 3.6.1.9 | k141_324_7 or k141_72_10 or k141_95_36 | -
Thymidylate synthase | DUMP + 5,10-Methylenetetrahydrofolate => 7,8-Dihydrofolate + DTMP | cytosol | 2.1.1.45 | k141_151_14 | -
DTMP kinase | ATP + DTMP <=> ADP + DTDP | cytosol | 2.7.4.12, 2.7.4.13, 2.7.4.9 | - | -
Nucleoside-diphosphate kinase (ATP:dTDP) | ATP + DTDP <=> ADP + DTTP | cytosol | 2.7.4.6 | k141_292_28 | -
Nucleoside triphosphate pyrophosphorylase (dttp) | DTTP + H2O => DTMP + H+ + Diphosphate | cytosol | 3.6.1.19, 3.6.1.9 | k141_165_26 or k141_324_7 | -
Uridylate kinase (dUMP) | ATP + DUMP <=> ADP + DUDP | cytosol | 2.7.4.13, 2.7.4.4, 2.7.4.9 | k141_233_9 or k141_383_5 or k141_57_4 | -
Nucleoside-diphosphate kinase (ATP:dUDP) | ATP + DUDP <=> ADP + DUTP | cytosol | 2.7.4.6 | k141_292_28 | -
Ribonucleoside-triphosphate reductase (UTP) (flavodoxin) | Flavodoxin (reduced) - obsolete + UTP => DUTP + Flavodoxin (oxidized) - obsolete + H2O | cytosol | - | k141_215_21 or (k141_215_21 and k141_95_37) | -
Nicotinate-nucleotide adenylyltransferase | ATP + H+ + Nicotinate D-ribonucleotide <=> Deamino-NAD+ + Diphosphate | cytosol | 2.7.7.1, 2.7.7.18 | k141_79_18 | -
Nucleoside-triphosphatase (GTP) | GTP + H2O => GDP + H+ + Phosphate | cytosol | 3.6.1.15, 3.6.1.5, 3.6.5.1, 3.6.5.2, 3.6.5.3, 3.6.5.4, 3.6.5.5, 3.6.5.6 | k141_137_22 or k141_153_8 or k141_184_27 or k141_255_20 or k141_63_3 or k141_95_44 or (k141_137_21 and k141_137_22 and k141_233_53 and k141_63_3) | -
Nucleoside triphosphate pyrophosphorylase (gtp) | GTP + H2O => GMP + H+ + Diphosphate | cytosol | 3.6.1.-, 3.6.1.8, 3.6.1.9 | k141_324_7 | -
Nucleoside triphosphate tripolyhydrolase | GTP + H2O => Guanosine + Inorganic triphosphate | cytosol | - | k141_232_11 | -
Pyruvate kinase(2) | H+ + Phosphoenolpyruvate + UDP => Pyruvate + UTP | cytosol | 2.7.1.40 | k141_172_6 | -
Pyruvate kinase(3) | GDP + H+ + Phosphoenolpyruvate => GTP + Pyruvate | cytosol | 2.7.1.40 | k141_172_6 | -
Ribonucleoside-diphosphate reductase (ADP) | ADP + Reduced thioredoxin => DADP + H2O + Oxidized thioredoxin | cytosol | 1.17.4.1 | k141_153_7 or k141_178_18 or k141_218_3 or k141_247_23 | -
Deoxyadenylate kinase | ATP + DAMP <=> ADP + DADP | cytosol | 2.7.4.11, 2.7.4.13, 2.7.4.3 | k141_292_28 | -
Nucleoside-diphosphate kinase (ATP:dADP) | ATP + DADP <=> ADP + DATP | cytosol | 2.7.4.6 | k141_292_28 | -
DATP amine hydrolysis (spontaneous) | DATP + H2O + H+ => DITP(4-) + Ammonium | cytosol | - | none (spontaneous) | -
Nucleoside triphosphate pyrophosphorylase (ditp) | DITP(4-) + H2O => DIMP C10H12N4O7P + H+ + Diphosphate | cytosol | 3.6.1.-, 3.6.1.66 | k141_63_3 | -
5'-nucleotidase (dIMP) | DIMP C10H12N4O7P + H2O => Deoxyinosine + Phosphate | cytosol | - | - | -
Nucleoside triphosphate pyrophosphorylase (datp) | DATP + H2O => DAMP + H+ + Diphosphate | cytosol | 3.6.1.19, 3.6.1.9 | k141_228_4 | -
Ribonucleoside-diphosphate reductase (GDP) | GDP + Reduced thioredoxin => DGDP + H2O + Oxidized thioredoxin | cytosol | 1.17.4.1 | k141_153_7 or k141_178_18 or k141_218_3 or k141_247_23 | -
Deoxyguanylate kinase (dGMP:ATP) | ATP + DGMP <=> ADP + DGDP | cytosol | 2.7.4.12, 2.7.4.13, 2.7.4.8 | k141_233_46 | -
Nucleoside-diphosphate kinase (ATP:dGDP) | ATP + DGDP <=> ADP + DGTP | cytosol | 2.7.4.6 | k141_292_28 | -
Nucleoside triphosphate pyrophosphorylase (dgtp) | DGTP + H2O => DGMP + H+ + Diphosphate | cytosol | 3.6.1.-, 3.6.1.19, 3.6.1.9 | k141_324_7 | -
Nucleoside triphosphate tripolyhydrolase | DGTP + H2O => Deoxyguanosine + Inorganic triphosphate | cytosol | 3.1.5.1 | k141_232_11 | -
Ribonucleoside-diphosphate reductase (UDP) | Reduced thioredoxin + UDP => DUDP + H2O + Oxidized thioredoxin | cytosol | 1.17.4.1 | k141_153_7 or k141_178_18 or k141_218_3 or k141_247_23 | -
Ribonucleoside triphosphate reductase  ATP | ATP + Reduced thioredoxin => DATP + H2O + Oxidized thioredoxin | cytosol | 1.17.4.2 | k141_215_21 or k141_247_23 or (k141_215_21 and k141_95_37) | -
Ribonucleoside-triphosphate reductase (ATP) (flavodoxin) | ATP + Flavodoxin (reduced) - obsolete => DATP + Flavodoxin (oxidized) - obsolete + H2O | cytosol | - | k141_215_21 or (k141_215_21 and k141_95_37) | -
Ribonucleoside triphosphate reductase  GTP | GTP + Reduced thioredoxin => DGTP + H2O + Oxidized thioredoxin | cytosol | 1.17.4.2 | k141_215_21 or k141_247_23 or (k141_215_21 and k141_95_37) | -
Ribonucleoside-triphosphate reductase (GTP) (flavodoxin) | Flavodoxin (reduced) - obsolete + GTP => DGTP + Flavodoxin (oxidized) - obsolete + H2O | cytosol | - | k141_215_21 or (k141_215_21 and k141_95_37) | -
Xanthosine hydrolase | H2O + Xanthosine => D-Ribose + Xanthine | cytosol | 3.2.2.1 | k141_127_19 | -

Genes: k141_211_51, k141_175_4, k141_292_28, k141_233_46, k141_121_4, k141_100_12, k141_324_7, k141_114_26, k141_344_31, k141_167_7, k141_281_29, k141_331_22, k141_232_16, k141_233_9, k141_39_48, k141_102_33, k141_11_2, k141_190_18, k141_224_13, k141_248_40, k141_299_25, k141_307_34, k141_32_6, k141_35_50, k141_79_5, k141_102_9, k141_331_23, k141_63_6, k141_72_10, k141_95_36, k141_344_30, k141_196_3, k141_102_4, k141_102_6, k141_102_8, k141_26_7, k141_26_8, k141_26_9, k141_281_35, k141_102_5, k141_127_19, k141_172_6, k141_79_18, k141_184_27, k141_137_22, k141_153_8, k141_255_20, k141_63_3, k141_95_44, k141_137_21, k141_233_53, k141_224_11, k141_228_4, k141_165_26, k141_232_11, k141_211_32, k141_153_7, k141_178_18, k141_218_3, k141_247_23, k141_215_21, k141_95_37, k141_151_14, k141_57_4, k141_137_37, k141_383_5, k141_292_41